Path2Models BMID000000140626: Phosphonate and phosphinate metabolism
Organism: Ethanoligenens harbinense (strain DSM 18485 / JCM 12961 / CGMCC 1.5033 / YUAN-3)
1 reaction and 1 gene.
The model assigns no subsystems; reactions are grouped by the KEGG pathway of their KEGG reaction, so a group may be only a fragment of its pathway. Arrows are two-way because the pipeline did not curate directions.

reaction | equation | compartment | EC | gene rule | PMID
MNXR18463_i: acetyl-CoA:demethylphosphinothricin N-acetyltransferase | H(+) + CoA + N-acetyl demethylphosphinothricin <=> acetyl-CoA(4-) + demethyl-phosphinothricin | intracellular | 2.3.1.- | Ethha_1405 | -